Glycine, serine and threonine metabolism in Lactiplantibacillus plantarum EGD-AQ4
Subsystem of Lactobacillus plantarum EGD-AQ4 (Tjmoutinho/Lactobacillus), a genome-scale metabolic model of Lactiplantibacillus plantarum EGD-AQ4. It holds 22 reactions and 30 genes.
The model file names no subsystems; reactions are grouped by the subsystem or pathway that their identifiers have in BiGG, VMH, KEGG or MetaCyc, so a group may be only a fragment of its pathway.

- ATP + L-Aspartate <-> ADP + 4-Phospho-L-aspartate in the cytosol. ATP:L-aspartate 4-phosphotransferase (EC 2.7.2.4), encoded by (1382301_._3_._peg_._1583 or 1382301_._3_._peg_._2446) or 1382301_._3_._peg_._1615.
- NADPH + H+ + 4-Phospho-L-aspartate -> NADP + Phosphate + L-Aspartate4-semialdehyde in the cytosol. L-Aspartate-4-semialdehyde:NADP+ oxidoreductase (phosphorylating) (EC 1.2.1.11), encoded by 1382301_._3_._peg_._1931 or 1382301_._3_._peg_._1931.
- NAD + L-Homoserine <-> NADH + H+ + L-Aspartate4-semialdehyde in the cytosol. L-Homoserine:NAD+ oxidoreductase (EC 1.1.1.3), encoded by (1382301_._3_._peg_._1150 or 1382301_._3_._peg_._2135) or (1382301_._3_._peg_._1150 or 1382301_._3_._peg_._2135).
- NADP + L-Homoserine <-> NADPH + H+ + L-Aspartate4-semialdehyde in the cytosol. L-Homoserine:NADP+ oxidoreductase (EC 1.1.1.3), encoded by (1382301_._3_._peg_._1150 or 1382301_._3_._peg_._2135) or (1382301_._3_._peg_._1150 or 1382301_._3_._peg_._2135).
- ATP + Glycerate <-> ADP + H+ + 3-Phosphoglycerate in the cytosol. ATP:(R)-glycerate 3-phosphotransferase (EC 2.7.1.31), encoded by 1382301_._3_._peg_._1510.
- NAD + 3-Phosphoglycerate <-> NADH + H+ + 3-Phosphonooxypyruvate in the cytosol. 3-Phospho-D-glycerate:NAD+ 2-oxidoreductase (EC 1.1.1.95), encoded by 1382301_._3_._peg_._2116 or 1382301_._3_._peg_._2454 or 1382301_._3_._peg_._892.
- 2-Oxoglutarate + phosphoserine <-> L-Glutamate + 3-Phosphonooxypyruvate in the cytosol. 3-Phosphoserine:2-oxoglutarate aminotransferase (EC 2.6.1.52), encoded by 1382301_._3_._peg_._891.
- NADP + Glycerate <-> NADPH + H+ + Hydroxypyruvate in the cytosol. D-Glycerate:NADP+ 2-oxidoreductase (EC 1.1.1.79, 1.1.1.81), encoded by 1382301_._3_._peg_._1742 or 1382301_._3_._peg_._1742.
- NAD + Glycerate <-> NADH + H+ + Hydroxypyruvate in the cytosol. D-Glycerate:NAD+ 2-oxidoreductase (EC 1.1.1.26, 1.1.1.29, 1.1.1.81), encoded by 1382301_._3_._peg_._1742 or 1382301_._3_._peg_._1742 or 1382301_._3_._peg_._1742.
- ATP + L-Homoserine <-> ADP + H+ + O-Phospho-L-homoserine in the cytosol. ATP:L-homoserine O-phosphotransferase (EC 2.7.1.39), encoded by 1382301_._3_._peg_._1151.
- H2O + O-Phospho-L-homoserine -> Phosphate + L-Threonine in the cytosol. O-phospho-L-homoserine phosphate-lyase (adding water;L-threonine-forming) (EC 4.2.3.1, 4.2.99.2), encoded by 1382301_._3_._peg_._2086.
- NADP + Choline <-> NADPH + H+ + Betaine aldehyde in the cytosol. rxn12191 (EC 1.1.1.-, 1.1.1.1), encoded by 1382301_._3_._peg_._1326 or 1382301_._3_._peg_._1420 or 1382301_._3_._peg_._1653 or 1382301_._3_._peg_._2805 or 1382301_._3_._peg_._314 or 1382301_._3_._peg_._476.
- NAD + Choline <-> NADH + H+ + Betaine aldehyde in the cytosol. choline dehydrogenase (EC 1.1.1.1), encoded by 1382301_._3_._peg_._1326 or 1382301_._3_._peg_._1420 or 1382301_._3_._peg_._1653 or 1382301_._3_._peg_._2805 or 1382301_._3_._peg_._314 or 1382301_._3_._peg_._476.
- H2O + Cystathionine -> NH3 + L-Cysteine + 2-Oxobutyrate in the cytosol. L-cystathionine cysteine-lyase (deaminating; 2-oxobutanoate-forming) (EC 4.4.1.1), encoded by 1382301_._3_._peg_._836.
- L-Serine + H+ + H2S <-> H2O + L-Cysteine in the cytosol. L-serine hydro-lyase (adding hydrogen sulfide, L-cysteine-forming) (EC 4.2.1.22), encoded by 1382301_._3_._peg_._835.
- D-Serine -> NH3 + Pyruvate in the cytosol. D-serine ammonia-lyase (EC 4.3.1.18), encoded by 1382301_._3_._peg_._2104.
- S-Adenosyl-homocysteine + H+ + Sarcosine -> S-Adenosyl-L-methionine + Glycine in the cytosol. S-Adenosyl-L-methionine:glycine N-methyltransferase (EC 2.1.1.156, 2.1.1.162, 2.1.1.20), no gene assigned.
- H2O + Glycine + 5-10-Methylenetetrahydrofolate <-> L-Serine + Tetrahydrofolate in the cytosol. 5,10-Methylenetetrahydrofolate:glycine hydroxymethyltransferase (EC 2.1.2.1), encoded by 1382301_._3_._peg_._3052.
- L-Serine -> NH3 + Pyruvate in the cytosol. L-serine ammonia-lyase (EC 4.2.1.13, 4.3.1.17, 4.3.1.19), encoded by 1382301_._3_._peg_._962 and 1382301_._3_._peg_._963.
- L-Serine + Indoleglycerol phosphate -> H2O + L-Tryptophan + Glyceraldehyde3-phosphate in the cytosol. L-serine hydro-lyase [adding 1-C-(indol-3-yl)glycerol 3-phosphate; L-tryptophan and glyceraldehyde-3-phosphate-forming] (EC 4.2.1.20), encoded by 1382301_._3_._peg_._307 and 1382301_._3_._peg_._308.
- Tetrahydrofolate + S-Aminomethyldihydrolipoylprotein -> NH3 + 5-10-Methylenetetrahydrofolate + Dihydrolipolprotein in the cytosol. S-aminomethyldihydrolipoylprotein:(6S)-tetrahydrofolate aminomethyltransferase (ammonia-forming) (EC 2.1.2.10), encoded by 1382301_._3_._peg_._2050.
- Glycine + L-Arginine <-> Ornithine + Glycocyamine in the cytosol. L-Arginine:glycine amidinotransferase (EC 2.1.4.1), encoded by 1382301_._3_._peg_._2724.

Genes: 1382301_._3_._peg_._962, 1382301_._3_._peg_._963, 1382301_._3_._peg_._1583, 1382301_._3_._peg_._2446, 1382301_._3_._peg_._1615, 1382301_._3_._peg_._1510, 1382301_._3_._peg_._3052, 1382301_._3_._peg_._1150, 1382301_._3_._peg_._2135, 1382301_._3_._peg_._1931, 1382301_._3_._peg_._1742, 1382301_._3_._peg_._1151, 1382301_._3_._peg_._2724, 1382301_._3_._peg_._1326, 1382301_._3_._peg_._1420, 1382301_._3_._peg_._1653, 1382301_._3_._peg_._2805, 1382301_._3_._peg_._314, 1382301_._3_._peg_._476, 1382301_._3_._peg_._2086, 1382301_._3_._peg_._835, 1382301_._3_._peg_._2116, 1382301_._3_._peg_._2454, 1382301_._3_._peg_._892, 1382301_._3_._peg_._2050, 1382301_._3_._peg_._836, 1382301_._3_._peg_._2104, 1382301_._3_._peg_._307, 1382301_._3_._peg_._308, 1382301_._3_._peg_._891